KBase model GCF_000758685.1: genome-scale metabolic model of Paenibacillus stellifer

The model has 1276 reactions, 1141 metabolites and 982 genes. Metabolites by compartment: cytosol 1030, extracellular space 111.
The model file names no subsystems; reactions are grouped by the subsystem or pathway that their identifiers have in BiGG, VMH, KEGG or MetaCyc, so a group may be only a fragment of its pathway.

Subsystems (reactions, genes):
- Reactions with no subsystem: 254, 246
- Exchange and demand reactions: 113, 0
- Glycerophospholipid metabolism: 99, 17
- Pyrimidine metabolism: 68, 50
- Transport: 66, 85
- Purine metabolism: 62, 57
- Transport, Inner Membrane: 42, 86
- Fatty acid biosynthesis: 28, 35
- Porphyrin and chlorophyll metabolism: 21, 15
- Pentose phosphate pathway: 20, 26
- Arginine and proline metabolism: 19, 23
- Glycine, serine and threonine metabolism: 19, 27
- Phenylalanine, tyrosine and tryptophan biosynthesis: 19, 19
- Cysteine and methionine metabolism: 18, 22
- Glycolysis / Gluconeogenesis: 18, 27
- Valine, leucine and isoleucine degradation: 16, 7
- Folate biosynthesis: 15, 13
- Nicotinate and nicotinamide metabolism: 15, 18
- Histidine metabolism: 14, 16
- Terpenoid backbone biosynthesis: 13, 12
- Amino sugar and nucleotide sugar metabolism: 13, 19
- Ubiquinone and other terpenoid-quinone biosynthesis: 13, 19
- Fatty acid elongation: 12, 2
- Alanine, aspartate and glutamate metabolism: 12, 34
- Starch and sucrose metabolism: 11, 17
- Pantothenate and CoA biosynthesis: 11, 10
- Inorganic Ion Transport and Metabolism: 10, 34
- Oxidative Phosphorylation: 10, 18
- Citrate cycle (TCA cycle): 10, 10
- Galactose metabolism: 10, 17
- Pyruvate metabolism: 9, 10
- Pentose and glucuronate interconversions: 9, 13
- Riboflavin metabolism: 9, 7
- Valine, leucine and isoleucine biosynthesis: 9, 9
- Glyoxylate and dicarboxylate metabolism: 9, 15
- One carbon pool by folate: 8, 5
- Lysine biosynthesis: 8, 6
- Peptidoglycan biosynthesis: 7, 8
- Streptomycin biosynthesis: 7, 15
- Alternate Carbon Metabolism: 7, 12
- Thiamine metabolism: 7, 5
- Vitamin B6 metabolism: 6, 8
- Nitrogen metabolism: 6, 15
- Fructose and mannose metabolism: 5, 7
- Glutathione metabolism: 4, 7
- Methane metabolism: 4, 6
- beta-Alanine metabolism: 4, 4
- Phenylalanine metabolism: 4, 6
- Propanoate metabolism: 4, 4
- Glycerolipid metabolism: 4, 6
- Cofactor and Prosthetic Group Biosynthesis: 4, 9
- Benzoate degradation: 3, 3
- Inositol phosphate metabolism: 3, 2
- Fatty Acid Degradation: 3, 2
- Transport, extracellular: 3, 3
- Transport, Outer Membrane Porin: 3, 4
- Carbon fixation in photosynthetic organisms: 3, 4
- Sulfur metabolism: 3, 3
- Butanoate metabolism: 3, 5
- Citric Acid Cycle: 3, 7
- D-Glutamine and D-glutamate metabolism: 3, 3
- Lysine degradation: 2, 2
- Transport, Vacuolar: 2, 1
- Aminobenzoate degradation: 2, 3
- superpathway of chorismate metabolism: 2, 1
- adenosylcobalamin biosynthesis II (aerobic): 2, 2
- D-Alanine metabolism: 2, 1
- aerobic respiration I (cytochrome c): 2, 10
- long-chain fatty acid activation: 2, 3
- Valine, leucine, and isoleucine metabolism: 2, 2
- Biosynthesis of siderophore group nonribosomal peptides: 1, 1
- S-adenosyl-L-methionine cycle I: 1, 1
- (aminomethyl)phosphonate degradation: 1, 2
- Cysteine Metabolism: 1, 5
- Taurine and hypotaurine metabolism: 1, 1
- Purine and Pyrimidine Biosynthesis: 1, 3
- poly(ribitol phosphate) wall teichoic acid biosynthesis I (B. subtilis): 1, 2
- Cyanoamino acid metabolism: 1, 1
- Butirosin and neomycin biosynthesis: 1, 1
- Teichoic acid biosynthesis: 1, 4
- superpathway of phospholipid biosynthesis I (bacteria): 1, 2
- Peptidoglycan Metabolism: 1, 2
- Lipoic acid metabolism: 1, 2
- superoxide radicals degradation: 1, 2
- choline-O-sulfate degradation: 1, 1
- TCA cycle VII (acetate-producers): 1, 1
- Polyketide sugar unit biosynthesis: 1, 2
- rubber biosynthesis: 1, 1
- molybdenum cofactor biosynthesis: 1, 2
- heterolactic fermentation: 1, 2
- ATP biosynthesis: 1, 5
- Carbohydrates and related molecules: 1, 2
- superpathway of methylglyoxal degradation: 1, 1
- ophiobolin F biosynthesis: 1, 4
- enterobacterial common antigen biosynthesis: 1, 2
- Quinone Biosynthesis: 1, 4
- Selenocompound metabolism: 1, 1
- Methionine and cysteine metabolism: 1, 1
- Carbon fixation pathways in prokaryotes: 1, 6
- superpathway of cytosolic glycolysis (plants), pyruvate dehydrogenase and TCA cycle: 1, 2
- Lipopolysaccharide Biosynthesis / Recycling: 1, 1
- Channel-type facilitator: 1, 4
- Styrene degradation: 1, 1
- Nucleotide Metabolism: 1, 1
- arsenic detoxification (mammals): 1, 2
- superpathway of histidine, purine, and pyrimidine biosynthesis: 1, 3
- Tryptophan metabolism: 1, 1
- sedoheptulose bisphosphate bypass: 1, 1
- superpathway of purine nucleotides de novo biosynthesis II: 1, 1
- pentose phosphate pathway (oxidative branch) I: 1, 2
- Fatty acid activation: 1, 3
- Threonine and Lysine Metabolism: 1, 0
- L-lysine biosynthesis I: 1, 0

Biomass reaction GramPositiveBiomass auto biomass: 41.2914 ATP + 0.00793966 NAD + 0.00793966 NADP + 0.00793966 CoA + 0.00793966 FAD + 0.00793966 Pyridoxal phosphate + 0.00793966 S-Adenosyl-L-methionine + 0.261005 L-Glutamate + 0.00793966 Heme + 0.00793966 Mn2+ + 0.409331 Glycine + 0.00793966 Zn2+ + 0.267561 L-Alanine + 0.0424026 GTP + 0.323695 L-Lysine + 0.148326 L-Aspartate + 0.00793966 GSH + 0.00793966 Sulfate + 0.193398 L-Arginine + 0.0261242 CTP + 0.261005 L-Glutamine + 0.216753 L-Serine + 0.00793966 TPP + 0.00793966 Cu2+ + 0.113498 L-Methionine + 0.0282247 UTP + 0.00793966 Ca2+ + 0.0544956 L-Tryptophan + 0.176189 L-Phenylalanine + 41.257 H+ + 0.11104 L-Tyrosine + 0.056954 L-Cysteine + 0.00793966 Tetrahydrofolate + 0.00793966 Cl- + 0.34746 L-Leucine + 0.0124957 dATP + 0.00793966 Putrescine + 0.0819482 L-Histidine + 0.161028 L-Proline + 0.148326 L-Asparagine + 0.00793966 Co2+ + 0.307716 L-Valine + 0.186842 L-Threonine + 0.00793966 Calomide + 0.00793966 10-Formyltetrahydrofolate + 0.00793966 K+ + 0.00793966 Riboflavin + 0.0143767 dGTP + 0.00793966 Mg + 0.00793966 Spermidine + 0.270429 L-Isoleucine + 0.00793966 5-Methyltetrahydrofolate + 0.0143767 dCTP + 0.0124957 TTP + 0.00793966 Siroheme + 0.00180606 Bactoprenyl diphosphate + 0.00793966 Fe2+ + 0.00793966 fe3 + 0.00180606 tcam + 0.00793966 ACP + 0.00793966 2-Demethylmenaquinone 8 + 0.00793966 Menaquinone 8 + 0.00858713 phosphatidylethanolamine dioctadecanoyl + 0.00858713 Phosphatidylglycerol dioctadecanoyl + 0.00793966 Ubiquinone-8 + 0.00180606 Peptidoglycan polymer (n subunits) + 0.00180606 glycerol teichoic acid (n=45), linked, unsubstituted + 0.00180606 glycerol teichoic acid (n=45), linked, D-ala substituted + 0.00180606 glycerol teichoic acid (n=45), linked, glucose substituted + 0.00858713 Diisoheptadecanoylphosphatidylethanolamine + 0.00858713 Dianteisoheptadecanoylphosphatidylethanolamine + 0.00858713 Diisoheptadecanoylphosphatidylglycerol + 0.00858713 Dianteisoheptadecanoylphosphatidylglycerol + 0.00180606 Stearoyllipoteichoic acid (n=24), linked, unsubstituted + 0.00180606 Isoheptadecanoyllipoteichoic acid (n=24), linked, unsubstituted + 0.00180606 Anteisoheptadecanoyllipoteichoic acid (n=24), linked, unsubstituted + 0.00180606 Stearoyllipoteichoic acid (n=24), linked, glucose substituted + 0.00180606 Isoheptadecanoyllipoteichoic acid (n=24), linked, glucose substituted + 0.00180606 Anteisoheptadecanoyllipoteichoic acid (n=24), linked, glucose substituted + 0.00180606 Stearoyllipoteichoic acid (n=24), linked, N-acetyl-D-glucosamine + 0.00180606 Isoheptadecanoyllipoteichoic acid (n=24), linked, N-acetyl-D-glucosamine + 0.00180606 Anteisoheptadecanoyllipoteichoic acid (n=24), linked, N-acetyl-D-glucosamine + 0.00180606 Stearoyllipoteichoic acid (n=24), linked, D-alanine substituted + 0.00180606 Isoheptadecanoyllipoteichoic acid (n=24), linked, D-alanine substituted + 0.00180606 Anteisoheptadecanoyllipoteichoic acid (n=24), linked, D-alanine substituted + 0.00858713 Stearoylcardiolipin (B. subtilis) + 0.00858713 Isoheptadecanoylcardiolipin (B. subtilis) + 0.00858713 Anteisoheptadecanoylcardiolipin (B. subtilis) + Protein biosynthesis + DNA replication + RNA transcription => 45.354 H2O + 41.257 ADP + 41.2491 Phosphate + 0.184891 PPi + 0.00793966 Dimethylbenzimidazole + 0.00793966 Cobinamide + Biomass + 0.00793966 apo-ACP + 0.00722423 Peptidoglycan polymer (n-1 subunits)